iECS88_1305 (pascalaldo/bigg_models_data): Alternate Carbon source
Organism: an organism or community that the file does not name
3 reactions and 5 genes.

1. D Galactosamine transport via PEPPyr periplasm
   Phosphoenolpyruvate [cytosol] + D Galactosamine [periplasm] -> D Galactosamine 6 phosphate [cytosol] + Pyruvate [cytosol]
   Genes: ECS88_3522 and ECS88_3526 and ECS88_3527 and ECS88_3528

2. N Acetyl D Galactosamine 6 phosphate isomerase, EC 3.5.99, 5.3.1.-
   H2O + D Galactosamine 6 phosphate -> D Tagatose 6 phosphate + Ammonium  (cytosol)
   Genes: ECS88_3529

3. D Galactosamine 6 phosphate isomerase
   H2O + N Acetyl D galactosamine 6 phosphate -> D Galactosamine 6 phosphate + Ammonium  (cytosol)
   Genes: ECS88_3529